SRR9275276.asm1 (Gibbons-Lab/2021_microbiome_course_data): Lysine biosynthesis
Organism: an organism or community that the file does not name
5 reactions and 5 genes.
The model file names no subsystems; reactions are grouped by the subsystem or pathway that their identifiers have in BiGG, VMH, KEGG or MetaCyc, so a group may be only a fragment of its pathway.

1. Dihydrodipicolinate reductase (NADH) reversible (DHDPRx_r), EC 1.3.1.26
   2,3-Dihydrodipicolinate + H+ + Nicotinamide adenine dinucleotide - reduced => Nicotinamide adenine dinucleotide + 2,3,4,5-Tetrahydrodipicolinate  (cytosol)
   Genes: k141_37_111

2. L-2,3,4,5-tetrahydrodipicolinate N2-acetyltransferase (THPAT), EC 2.3.1.-, 2.3.1.89
   Acetyl-CoA + H2O + 2,3,4,5-Tetrahydrodipicolinate <=> Coenzyme A + N-Acetyl-L-2-amino-6-oxopimelate  (cytosol)
   Genes: k141_30_15 or k141_56_259

3. E N-acetyl-L,L-diaminopimelate aminotransferase (ADAPAT), EC 2.6.1.-
   L-Glutamate + N-Acetyl-L-2-amino-6-oxopimelate <=> 2-Oxoglutarate + N6-Acetyl-LL-2,6-diaminoheptanedioate  (cytosol)
   Genes: k141_20_59

4. AACT
   Acetyl-CoA + 2-Oxoglutarate + H2O + 2 H+ <=> Coenzyme A + 2 Hydroxybutane 1 2 4 tricarboxylate C7H7O7  (cytosol)
   Genes: k141_89_361

5. HICITD
   Homoisocitrate C7H7O7 + Nicotinamide adenine dinucleotide <=> 2 Oxoadipate + CO2 + 3 H+ + Nicotinamide adenine dinucleotide - reduced  (cytosol)
   Genes: k141_89_361